One subsystem of SRR9220428.asm1 (Gibbons-Lab/2021_microbiome_course_data), a genome-scale metabolic model of an organism or community that the file does not name: 3 reactions and 1 gene.
The model file names no subsystems; reactions are grouped by the subsystem or pathway that their identifiers have in BiGG, VMH, KEGG or MetaCyc, so a group may be only a fragment of its pathway.

- 2-Aminoethylphosphonate + Pyruvate <-> L-Alanine + Phosphonoacetaldehyde + H+ in the cytosol. 2 aminoethylphosphonate pyruvate transaminase, no gene assigned.
- Nicotinamide adenine dinucleotide - reduced + O2 + Phosphonoacetaldehyde <-> H2O + Nicotinamide adenine dinucleotide + Phosphonoacetate in the cytosol. Phosphonoaldehyde dehydrogenase   NADH, no gene assigned.
- H2O + Phosphonoacetate -> Acetate + Phosphate in the cytosol. Phosphonoacetate hydrolase, encoded by k141_151_35.

Subsystem: Phosphonate and phosphinate metabolism